One subsystem of Generated from BioCyc Pathway/Genome Database (SystemsBioinformatics/pub-data), a genome-scale metabolic model of Lactiplantibacillus plantarum WCFS1: 6 reactions and 9 genes.

- 3-dehydroquinate -> 3-dehydroshikimate + H2O in the CCO-CYTOSOL. 3-DEHYDROQUINATE-DEHYDRATASE-RXN (EC 4.2.1.10), encoded by (lp_2798) or (lp_3493). BIOCYC: 3-DEHYDROQUINATE-DEHYDRATASE-RXN
- 3-dehydroshikimate + NADPH + H+ -> shikimate + NADP+ in the CCO-CYTOSOL. Shikimate:NADP+ 5-oxidoreductase (EC 1.1.1.25), encoded by (lp_3494) or (lp_3498) or (lp_3499) or (lp_1084). BIOCYC: SHIKIMATE-5-DEHYDROGENASE-RXN
- shikimate + NAD+ -> 3-dehydroshikimate + NADH + H+ in the CCO-CYTOSOL. RXN-7968-SHIKIMATE/NAD//3-DEHYDRO-SHIKIMATE/NADH/PROTON.47. (EC 1.1.1.282), no gene assigned. BIOCYC: RXN-7968
- shikimate + ATP -> shikimate 3-phosphate + ADP + H+ in the CCO-CYTOSOL. ATP:shikimate 3-phosphotransferase (EC 2.7.1.71), encoded by lp_2033. BIOCYC: SHIKIMATE-KINASE-RXN
- shikimate 3-phosphate + phosphoenolpyruvate -> 5-enolpyruvoyl-shikimate 3-phosphate + phosphate in the CCO-CYTOSOL. 2.5.1.19-RXN, encoded by lp_2035. BIOCYC: 2.5.1.19-RXN
- 5-enolpyruvoyl-shikimate 3-phosphate -> chorismate + phosphate in the CCO-CYTOSOL. 5-O-(1-Carboxyvinyl)-3-phosphoshikimate phosphate-lyase (EC 4.2.3.5), encoded by lp_2037. BIOCYC: CHORISMATE-SYNTHASE-RXN

Subsystem: PWY-6163, ARO-PWY